Phenylalanine metabolism in Streptococcus pyogenes JRS4
Subsystem of 1150773.3 (emmamglass/PATHGENN), a genome-scale metabolic model of Streptococcus pyogenes JRS4. It holds 11 reactions and 13 genes.
The model file names no subsystems; reactions are grouped by the subsystem or pathway that their identifiers have in BiGG, VMH, KEGG or MetaCyc, so a group may be only a fragment of its pathway.
The model names genes by KEGG entries, such as spa:M6_Spy1702. These are probably homologs, not this organism's own genes.

- 2-Phenylacetamide + H2O + H+ <-> PACT + NH3 in the cytosol. 2-phenylacetamide amidohydrolase (EC 3.5.1.4), encoded by spa:M6_Spy1702 or spa:M6_Spy0722 or vei:Veis_0353 or lagg:B0E33_10030.
- ATP + CoA + PACT -> Phenylacetyl-CoA + PPi + AMP + 2 H+ in the cytosol. Phenylacetate-Coa Ligase (EC 6.2.1.30), encoded by dalk:DSCA_28400 or dwd:DSCW_47150 or dba:Dbac_1405.
- H2O + Phenylacetyl-CoA -> 2-phenylacetate + CoA + H+ in the cytosol. R09840 (EC 3.1.2.-), encoded by aarg:Aargi30884_27200.
- L-Glutamate + Phenylpyruvate <-> 2-Oxoglutarate + L-Phenylalanine in the cytosol. Phenylalanine Transaminase (EC 2.6.1.1, 2.6.1.5, 2.6.1.57), encoded by mdv:C5Q96_00430.
- L-Phenylalanine -> (E)-Cinnamate + NH3 in the cytosol. L-Phenylalanine Ammonia-Lyase (Trans-Cinnamate-Forming) (EC 4.3.1.24, 4.3.1.25, 4.3.1.5), no gene assigned.
- (E)-Cinnamate + NADH + O2 + H+ -> cis-3-(3-Carboxyethenyl)-3,5-cyclohexadiene-1,2-diol + NAD in the cytosol. trans-Cinnamate,NADH:oxygen oxidoreductase (2,3-hydroxylating) (EC 1.14.12.19), encoded by ffa:FFWV33_14990.
- NADH + Acetate + 2 H+ + Benzoate <-> 2 H2O + NAD + (E)-Cinnamate in the cytosol. rxn01039, no gene assigned.
- (3S)-3-Hydroxyadipyl-CoA <-> 5-Carboxy-2-pentenoyl-CoA + H2O in the cytosol. 2,3-Dehydroadipyl-Coa Hydratase (EC 4.2.1.17), encoded by dex:HWD60_13890.
- NAD + CoA + Acetaldehyde <-> NADH + Acetyl-CoA + H+ in the cytosol. Acetaldehyde Dehydrogenase (Acetylating) (EC 1.2.1.10), encoded by spa:M6_Spy0088.
- Caffeoyl-CoA + S-Adenosyl-L-methionine <-> Feruloyl-CoA + S-Adenosyl-homocysteine + H+ in the cytosol. Caffeoyl-CoA O-methyltransferase (EC 2.1.1.104), encoded by bsto:C0V70_03435.
- Phenylpropanoate + NADH + O2 + H+ -> cis-3-(3-carboxyethyl)-3,5-cyclohexadiene-1,2-diol + NAD in the cytosol. 3-phenylpropanoate,NADH:oxygen oxidoreductase (2,3-hydroxylating) (EC 1.14.12.19), encoded by ffa:FFWV33_14990.